Exchange/demand reaction in Bacteroides vulgatus ERR2221254
Subsystem of AGORA2 Bacteroides vulgatus ERR2221254, a genome-scale metabolic model of Bacteroides vulgatus ERR2221254, version 2.01. It holds 140 reactions and 108 genes.

1. Demand for ATP, Cytosolic (DM_atp_c_)
   ATP + H2O => ADP + H+ + phosphate  (cytosol)

2. DNA replication (dreplication)
   => DNA replication  (cytosol)
   Genes: unknown gene and ERR2221254.contigs.RAST.CDS.482 and ERR2221254.contigs.RAST.CDS.3643 and unknown gene and ERR2221254.contigs.RAST.CDS.3982 and (ERR2221254.contigs.RAST.CDS.2348 or ERR2221254.contigs.RAST.CDS.3273 or ERR2221254.contigs.RAST.CDS.2743) and ERR2221254.contigs.RAST.CDS.328 and unknown gene and ERR2221254.contigs.RAST.CDS.1046 and unknown gene and ERR2221254.contigs.RAST.CDS.4051 and ERR2221254.contigs.RAST.CDS.4424 and ERR2221254.contigs.RAST.CDS.623 and ERR2221254.contigs.RAST.CDS.1662 and ERR2221254.contigs.RAST.CDS.1669 and unknown gene and (ERR2221254.contigs.RAST.CDS.2679 or ERR2221254.contigs.RAST.CDS.2047 or ERR2221254.contigs.RAST.CDS.2403 or ERR2221254.contigs.RAST.CDS.2697 or ERR2221254.contigs.RAST.CDS.1822 or ERR2221254.contigs.RAST.CDS.3561 or ERR2221254.contigs.RAST.CDS.3330 or ERR2221254.contigs.RAST.CDS.421 or ERR2221254.contigs.RAST.CDS.776 or ERR2221254.contigs.RAST.CDS.2064 or ERR2221254.contigs.RAST.CDS.375) and ERR2221254.contigs.RAST.CDS.2178 and ERR2221254.contigs.RAST.CDS.1745 and unknown genes and ERR2221254.contigs.RAST.CDS.3284 and ERR2221254.contigs.RAST.CDS.877

3. Protein biosynthesis (pbiosynthesis)
   => Protein biosynthesis  (cytosol)
   Genes: ERR2221254.contigs.RAST.CDS.2991 and ERR2221254.contigs.RAST.CDS.3266 and ERR2221254.contigs.RAST.CDS.2967 and ERR2221254.contigs.RAST.CDS.2960 and ERR2221254.contigs.RAST.CDS.2955 and ERR2221254.contigs.RAST.CDS.2983 and ERR2221254.contigs.RAST.CDS.2866 and ERR2221254.contigs.RAST.CDS.4128 and ERR2221254.contigs.RAST.CDS.3849 and ERR2221254.contigs.RAST.CDS.2946 and ERR2221254.contigs.RAST.CDS.1050 and ERR2221254.contigs.RAST.CDS.2971 and ERR2221254.contigs.RAST.CDS.2969 and ERR2221254.contigs.RAST.CDS.3757 and ERR2221254.contigs.RAST.CDS.448 and ERR2221254.contigs.RAST.CDS.951 and ERR2221254.contigs.RAST.CDS.4287 and unknown gene and ERR2221254.contigs.RAST.CDS.4064 and ERR2221254.contigs.RAST.CDS.3193 and ERR2221254.contigs.RAST.CDS.2962 and ERR2221254.contigs.RAST.CDS.581 and ERR2221254.contigs.RAST.CDS.488 and ERR2221254.contigs.RAST.CDS.3283 and ERR2221254.contigs.RAST.CDS.2963 and ERR2221254.contigs.RAST.CDS.2973 and ERR2221254.contigs.RAST.CDS.2968 and ERR2221254.contigs.RAST.CDS.2972 and ERR2221254.contigs.RAST.CDS.2984 and ERR2221254.contigs.RAST.CDS.1170 and ERR2221254.contigs.RAST.CDS.3843 and ERR2221254.contigs.RAST.CDS.2966 and unknown gene and ERR2221254.contigs.RAST.CDS.2628 and ERR2221254.contigs.RAST.CDS.1307 and ERR2221254.contigs.RAST.CDS.2958 and ERR2221254.contigs.RAST.CDS.2975 and ERR2221254.contigs.RAST.CDS.4127 and ERR2221254.contigs.RAST.CDS.2974 and unknown gene and ERR2221254.contigs.RAST.CDS.2948 and ERR2221254.contigs.RAST.CDS.2965 and ERR2221254.contigs.RAST.CDS.4413 and ERR2221254.contigs.RAST.CDS.645 and ERR2221254.contigs.RAST.CDS.2978 and ERR2221254.contigs.RAST.CDS.2880 and ERR2221254.contigs.RAST.CDS.310 and ERR2221254.contigs.RAST.CDS.3850 and ERR2221254.contigs.RAST.CDS.2959 and unknown genes and ERR2221254.contigs.RAST.CDS.3192 and ERR2221254.contigs.RAST.CDS.2964 and ERR2221254.contigs.RAST.CDS.2957 and ERR2221254.contigs.RAST.CDS.4065 and ERR2221254.contigs.RAST.CDS.3799 and ERR2221254.contigs.RAST.CDS.1990 and ERR2221254.contigs.RAST.CDS.3887 and ERR2221254.contigs.RAST.CDS.4063 and ERR2221254.contigs.RAST.CDS.1464 and ERR2221254.contigs.RAST.CDS.2970 and ERR2221254.contigs.RAST.CDS.2950 and ERR2221254.contigs.RAST.CDS.2956 and ERR2221254.contigs.RAST.CDS.1221 and ERR2221254.contigs.RAST.CDS.2951 and ERR2221254.contigs.RAST.CDS.346 and ERR2221254.contigs.RAST.CDS.502 and ERR2221254.contigs.RAST.CDS.3499 and ERR2221254.contigs.RAST.CDS.3189 and ERR2221254.contigs.RAST.CDS.4125 and ERR2221254.contigs.RAST.CDS.3848 and ERR2221254.contigs.RAST.CDS.2949 and ERR2221254.contigs.RAST.CDS.2961 and ERR2221254.contigs.RAST.CDS.2982 and ERR2221254.contigs.RAST.CDS.2977 and ERR2221254.contigs.RAST.CDS.347

4. RNA transcription (rtranscription)
   => RNA transcription  (cytosol)
   Genes: ERR2221254.contigs.RAST.CDS.3028 and ERR2221254.contigs.RAST.CDS.2947 and ERR2221254.contigs.RAST.CDS.2981 and unknown genes and ERR2221254.contigs.RAST.CDS.898 and ERR2221254.contigs.RAST.CDS.3873 and ERR2221254.contigs.RAST.CDS.1668 and ERR2221254.contigs.RAST.CDS.2592 and unknown gene and ERR2221254.contigs.RAST.CDS.2980 and ERR2221254.contigs.RAST.CDS.578

Boundary reactions, cytosol, leaves the system: 4-Hydroxy-benzyl alcohol; 5-deoxyribose; 5-Methylthio-D-ribose.

Boundary reactions, cytosol, both ways: 4,5-dihydroxy-2,3-pentanedione; Produced biomass; Reduced glutathione.

Boundary reactions, extracellular space, both ways: (S)-propane-1,2-diol; meso-2,6-Diaminoheptanedioate; 2-Oxobutanoate; 4-Aminobutanoate; 7-Dehydrochenodeoxycholate; 3alpha,12alpha-Dihydroxy-7-oxo-5beta-cholanate; chenodeoxycholate; protein-linked serine or threonine residue (O-glycosylation site); T antigen (core 1); Tn antigen; Tyr-194 of apo-glycogenin protein (primer for glycogen synthesis); Acetate; N-acetyl-D-galactosamine; N-acetyl-D-glucosamine; N-acetylneuraminate; Adenine; Adenosine; Adenosylcobalamin; L-alanine; Amylopectin, 900 repeat units; amylose (n=300 repeat units, alpha-1,4-glc); L-arabinose; Arabinoxylan; Arabinotriose; Arsenobetaine; benzoate; Benzamide; calcium(2+); Cob(I)alamin; Cob(II)alamin; Cadmium; Cholate; Chloride; Carbon dioxide; Co2+; Core 2; Core 3; Core 4; Core 5; Core 6; Core 7; Core 8; chromate; crotonobetaine; Cu2+; L-cysteine; deoxycholic acid; Dextrin; disialyl-T antigen; F1alpha; Fe2+; Fe3+; Formate; D-Fructose; Fumarate; D-Galactose; galactitol; D-Galacturonate; D-Glucosamine; gamma-butyrobetaine; glycolaldehyde; D-glucose; D-glucuronate; L-glutamate; glycine betaine; Glycerol; glycogen, structure 2 (glycogenin-1,6-{7[1,4-Glc], 4[1,4-Glc]}); glycogen, structure 4 (glycogenin-1,6-{2[1,4-Glc], [1,4-Glc]}); glycogen, structure 5 (glycogenin-2[1,4-Glc]); GlcNAc-alpha-1,4-Core 1; GlcNAc-alpha-1,4-Core 2; Oxidized glutathione; proton; Hydrogen; Water; Hydrogen sulfide; Hg2+; Chicory inulin; Isobutyrate, 2-Methylpropanoate; Isocaproate; Isovalerate, 3-Methylbutanoate; potassium; Kestose (2 fru, 1 glc inulin-type fructo-oligosaccharide); Kestopentaose (4 fru, 1 glc inulin-type fructo-oligosaccharide); Kestotetraose (3 fru, 1 glc inulin-type fructo-oligosaccharide); D-lactate; L-lactate; Lactose; L-leucine; Maltose; maltotriose; D-Mannose; mannotriose (beta-1,4); Melibiose; L-methionine; magnesium; Mn2+; Menaquinone 7; Menaquinone 8; Sodium; Ammonium; O2; Lead; Protoheme; hydrogenphosphate; Propionate; Diphosphate; L-proline; Putrescine; Pyruvate; Raffinose; Riboflavin; L-Rhamnose; sialyl-T antigen; sialyl-Tn antigen; L-serine; sulfate; Spermidine; Stachyose; Succinate; Sucrose; thiosulfate(2-); tetradecanoate (n-C14:0); Urea; L-valine; Xanthine; xanthosine; aldehydo-D-xylose; Xylooligosaccharide, xylotetraose; Zinc.

Genes: ERR2221254.contigs.RAST.CDS.482, ERR2221254.contigs.RAST.CDS.3643, ERR2221254.contigs.RAST.CDS.3982, ERR2221254.contigs.RAST.CDS.2348, ERR2221254.contigs.RAST.CDS.3273, ERR2221254.contigs.RAST.CDS.2743, ERR2221254.contigs.RAST.CDS.328, ERR2221254.contigs.RAST.CDS.1046, ERR2221254.contigs.RAST.CDS.4051, ERR2221254.contigs.RAST.CDS.4424, ERR2221254.contigs.RAST.CDS.623, ERR2221254.contigs.RAST.CDS.1662, ERR2221254.contigs.RAST.CDS.1669, ERR2221254.contigs.RAST.CDS.2679, ERR2221254.contigs.RAST.CDS.2047, ERR2221254.contigs.RAST.CDS.2403, ERR2221254.contigs.RAST.CDS.2697, ERR2221254.contigs.RAST.CDS.1822, ERR2221254.contigs.RAST.CDS.3561, ERR2221254.contigs.RAST.CDS.3330, ERR2221254.contigs.RAST.CDS.421, ERR2221254.contigs.RAST.CDS.776, ERR2221254.contigs.RAST.CDS.2064, ERR2221254.contigs.RAST.CDS.375, ERR2221254.contigs.RAST.CDS.2178, ERR2221254.contigs.RAST.CDS.1745, ERR2221254.contigs.RAST.CDS.3284, ERR2221254.contigs.RAST.CDS.877, ERR2221254.contigs.RAST.CDS.2991, ERR2221254.contigs.RAST.CDS.3266, ERR2221254.contigs.RAST.CDS.2967, ERR2221254.contigs.RAST.CDS.2960, ERR2221254.contigs.RAST.CDS.2955, ERR2221254.contigs.RAST.CDS.2983, ERR2221254.contigs.RAST.CDS.2866, ERR2221254.contigs.RAST.CDS.4128, ERR2221254.contigs.RAST.CDS.3849, ERR2221254.contigs.RAST.CDS.2946, ERR2221254.contigs.RAST.CDS.1050, ERR2221254.contigs.RAST.CDS.2971, ERR2221254.contigs.RAST.CDS.2969, ERR2221254.contigs.RAST.CDS.3757, ERR2221254.contigs.RAST.CDS.448, ERR2221254.contigs.RAST.CDS.951, ERR2221254.contigs.RAST.CDS.4287, ERR2221254.contigs.RAST.CDS.4064, ERR2221254.contigs.RAST.CDS.3193, ERR2221254.contigs.RAST.CDS.2962, ERR2221254.contigs.RAST.CDS.581, ERR2221254.contigs.RAST.CDS.488, ERR2221254.contigs.RAST.CDS.3283, ERR2221254.contigs.RAST.CDS.2963, ERR2221254.contigs.RAST.CDS.2973, ERR2221254.contigs.RAST.CDS.2968, ERR2221254.contigs.RAST.CDS.2972, ERR2221254.contigs.RAST.CDS.2984, ERR2221254.contigs.RAST.CDS.1170, ERR2221254.contigs.RAST.CDS.3843, ERR2221254.contigs.RAST.CDS.2966, ERR2221254.contigs.RAST.CDS.2628, ERR2221254.contigs.RAST.CDS.1307, ERR2221254.contigs.RAST.CDS.2958, ERR2221254.contigs.RAST.CDS.2975, ERR2221254.contigs.RAST.CDS.4127, ERR2221254.contigs.RAST.CDS.2974, ERR2221254.contigs.RAST.CDS.2948, ERR2221254.contigs.RAST.CDS.2965, ERR2221254.contigs.RAST.CDS.4413, ERR2221254.contigs.RAST.CDS.645, ERR2221254.contigs.RAST.CDS.2978, ERR2221254.contigs.RAST.CDS.2880, ERR2221254.contigs.RAST.CDS.310, ERR2221254.contigs.RAST.CDS.3850, ERR2221254.contigs.RAST.CDS.2959, ERR2221254.contigs.RAST.CDS.3192, ERR2221254.contigs.RAST.CDS.2964, ERR2221254.contigs.RAST.CDS.2957, ERR2221254.contigs.RAST.CDS.4065, ERR2221254.contigs.RAST.CDS.3799, ERR2221254.contigs.RAST.CDS.1990, ERR2221254.contigs.RAST.CDS.3887, ERR2221254.contigs.RAST.CDS.4063, ERR2221254.contigs.RAST.CDS.1464, ERR2221254.contigs.RAST.CDS.2970, ERR2221254.contigs.RAST.CDS.2950, ERR2221254.contigs.RAST.CDS.2956, ERR2221254.contigs.RAST.CDS.1221, ERR2221254.contigs.RAST.CDS.2951, ERR2221254.contigs.RAST.CDS.346, ERR2221254.contigs.RAST.CDS.502, ERR2221254.contigs.RAST.CDS.3499, ERR2221254.contigs.RAST.CDS.3189, ERR2221254.contigs.RAST.CDS.4125, ERR2221254.contigs.RAST.CDS.3848, ERR2221254.contigs.RAST.CDS.2949, ERR2221254.contigs.RAST.CDS.2961, ERR2221254.contigs.RAST.CDS.2982, ERR2221254.contigs.RAST.CDS.2977, ERR2221254.contigs.RAST.CDS.347, ERR2221254.contigs.RAST.CDS.3028, ERR2221254.contigs.RAST.CDS.2947, ERR2221254.contigs.RAST.CDS.2981, ERR2221254.contigs.RAST.CDS.898, ERR2221254.contigs.RAST.CDS.3873, ERR2221254.contigs.RAST.CDS.1668, ERR2221254.contigs.RAST.CDS.2592, ERR2221254.contigs.RAST.CDS.2980, ERR2221254.contigs.RAST.CDS.578